One subsystem of I3M07 (sirno/misosoup), a genome-scale metabolic model of an organism or community that the file does not name: 13 reactions and 29 genes.
The model file names no subsystems; reactions are grouped by the subsystem or pathway that their identifiers have in BiGG, VMH, KEGG or MetaCyc, so a group may be only a fragment of its pathway.

1. Alanyl aminopeptidase (cys-gly), EC 3.4.13.18
   Cys-Gly + H2O => L-Cysteine + Glycine  (cytosol)
   Genes: SEED_fig_6666666_304750_peg_168 or SEED_fig_6666666_304750_peg_3260 or SEED_fig_6666666_304750_peg_3267 or SEED_fig_6666666_304750_peg_3633 or SEED_fig_6666666_304750_peg_47

2. Cysteine synthase  Thiosulfate, EC 2.5.1.47, 2.5.1.49, 4.2.99.8
   O-Acetyl-L-serine + Reduced thioredoxin + Thiosulfate <=> Acetate + L-Cysteine + H+ + Sulfite + Oxidized thioredoxin  (cytosol)

3. Cysteine Desulfhydrase, EC 4.4.1.8
   L-Cysteine + H2O => Hydrogen sulfide + Ammonium + Pyruvate  (cytosol)
   Genes: SEED_fig_6666666_304750_peg_1255 or SEED_fig_6666666_304750_peg_3812

4. Cysteine synthase, EC 2.5.1.65
   O-Acetyl-L-serine + Hydrogen sulfide => Acetate + L-Cysteine + H+  (cytosol)
   Genes: SEED_fig_6666666_304750_peg_1075 or SEED_fig_6666666_304750_peg_2054

5. Cysteine desulfurase
   L-Cysteine => L-Alanine + Sulfur  (cytosol)
   Genes: SEED_fig_6666666_304750_peg_3260

6. Sulfite reductase  NADPH2, EC 1.8.1.2
   5 H+ + 3 NADPH + Sulfite => 3 H2O + Hydrogen sulfide + 3 NADP+  (cytosol)
   Genes: SEED_fig_6666666_304750_peg_2329 or (SEED_fig_6666666_304750_peg_2421 and SEED_fig_6666666_304750_peg_2422)

7. Sulfate adenyltransferase, EC 2.7.7.4
   ATP + GTP + H2O + Sulfate => Adenosine 5'-phosphosulfate + GDP + Phosphate + Diphosphate  (cytosol)
   Genes: SEED_fig_6666666_304750_peg_2219 or (SEED_fig_6666666_304750_peg_1767 and SEED_fig_6666666_304750_peg_1768)

8. Adenylyl-sulfate kinase, EC 2.7.1.25
   Adenosine 5'-phosphosulfate + ATP => ADP + H+ + 3'-Phosphoadenylyl sulfate  (cytosol)
   Genes: SEED_fig_6666666_304750_peg_1650 or SEED_fig_6666666_304750_peg_1770

9. Phosphoadenylyl-sulfate reductase (thioredoxin), EC 1.8.4.8
   3'-Phosphoadenylyl sulfate + Reduced thioredoxin => 2 H+ + Adenosine 3',5'-bisphosphate + Sulfite + Oxidized thioredoxin  (cytosol)
   Genes: SEED_fig_6666666_304750_peg_2087 or SEED_fig_6666666_304750_peg_2420 or SEED_fig_6666666_304750_peg_2943 or SEED_fig_6666666_304750_peg_834 or (SEED_fig_6666666_304750_peg_2087 and SEED_fig_6666666_304750_peg_2420) or (SEED_fig_6666666_304750_peg_2420 and SEED_fig_6666666_304750_peg_2943)

10. 3',5'-bisphosphate nucleotidase, EC 3.1.3.7
   H2O + Adenosine 3',5'-bisphosphate => AMP + Phosphate  (cytosol)
   Genes: SEED_fig_6666666_304750_peg_2241

11. Phosphoadenylyl-sulfate reductase (glutaredoxin), EC 1.8.4.8
   Glutaredoxin (reduced) + 3'-Phosphoadenylyl sulfate => Glutaredoxin (oxidized) + 2 H+ + Adenosine 3',5'-bisphosphate + Sulfite  (cytosol)
   Genes: SEED_fig_6666666_304750_peg_1338 or SEED_fig_6666666_304750_peg_1786 or SEED_fig_6666666_304750_peg_1934 or SEED_fig_6666666_304750_peg_2420 or (SEED_fig_6666666_304750_peg_1338 and SEED_fig_6666666_304750_peg_2420) or (SEED_fig_6666666_304750_peg_1786 and SEED_fig_6666666_304750_peg_2420) or (SEED_fig_6666666_304750_peg_2420 and SEED_fig_6666666_304750_peg_2466) or (SEED_fig_6666666_304750_peg_2420 and SEED_fig_6666666_304750_peg_829)

12. Serine O-acetyltransferase, EC 2.3.1.30
   Acetyl-CoA + L-Serine <=> O-Acetyl-L-serine + CoA  (cytosol)
   Genes: SEED_fig_6666666_304750_peg_2290

13. O-acetyl-L-serine sulfhydrylase, EC 2.5.1.47
   O-Acetyl-L-serine + Thiosulfate => Acetate + S-Sulfo-L-cysteine  (cytosol)
   Genes: SEED_fig_6666666_304750_peg_3945

Subsystem: Cysteine Metabolism